SRR9205640.asm1 (Gibbons-Lab/2021_microbiome_course_data): genome-scale metabolic model of an organism or community that the file does not name
File SRR9205640.asm1.xml.gz in the GitHub repository Gibbons-Lab/2021_microbiome_course_data.
Description: This model was built with CarveMe version 1.5.1

The model has 2378 reactions, 1448 metabolites and 736 genes. Metabolites by compartment: cytosol 975, periplasm 253, extracellular space 220.
The model file names no subsystems; reactions are grouped by the subsystem or pathway that their identifiers have in BiGG, VMH, KEGG or MetaCyc, so a group may be only a fragment of its pathway.

Subsystems (reactions, genes):
- Exchange and demand reactions: 216, 0
- Transport, Inner Membrane: 189, 78
- Transport: 131, 87
- Nucleotide Salvage Pathway: 128, 65
- Cofactor and Prosthetic Group Biosynthesis: 128, 113
- Alternate Carbon Metabolism: 121, 103
- Glycerophospholipid metabolism: 98, 12
- PHAs Metabolism: 95, 4
- Transport, Outer Membrane Porin: 77, 4
- Reactions with no subsystem: 47, 34
- Inorganic Ion Transport and Metabolism: 47, 53
- Cell Envelope Biosynthesis: 44, 32
- Nucleotide Metabolism: 40, 16
- Transport, extracellular: 38, 29
- Murein Recycling: 35, 17
- Amino Acid Metabolism: 33, 23
- Glycolysis / Gluconeogenesis: 29, 45
- Membrane Lipid Metabolism: 28, 15
- Purine and Pyrimidine Biosynthesis: 28, 32
- Oxidative Phosphorylation: 27, 38
- Arginine and proline metabolism: 26, 19
- Methionine Metabolism: 26, 18
- Transport, Outer Membrane: 25, 10
- Valine, leucine, and isoleucine metabolism: 22, 19
- Cofactor and Prosthetic Group Metabolism: 22, 26
- Fatty Acid Metabolism: 21, 11
- Tyrosine, Tryptophan, and Phenylalanine Metabolism: 20, 25
- Pyrimidine metabolism: 20, 8
- Pyruvate metabolism: 19, 27
- Histidine metabolism: 18, 17
- Amino acids and related molecules: 17, 12
- Folate Metabolism: 17, 19
- Transport, solvent extrusion: 17, 8
- Threonine and Lysine Metabolism: 17, 23
- Cysteine Metabolism: 16, 24
- Butanoate metabolism: 16, 17
- Citric Acid Cycle: 16, 21
- Pentose phosphate pathway: 15, 19
- Glycine and Serine Metabolism: 14, 18
- Murein Biosynthesis: 12, 10
- Nitrogen metabolism: 11, 9
- Xenobiotic tolerance: 11, 3
- Lipid Metabolism: 10, 5
- Purine metabolism: 10, 7
- ATP-driven transport: 10, 5
- Valine, leucine and isoleucine degradation: 10, 11
- Alanine and Aspartate Metabolism: 9, 14
- Glutamate metabolism: 9, 13
- Methylglyoxal Metabolism: 8, 13
- Energy Production and Conversion: 8, 7
- Lysine metabolism: 8, 3
- Iron uptake and metabolism: 8, 2
- Polyprenyl Metabolism: 8, 4
- Metabolite Repair: 8, 2
- Nucleotides and nucleic acids: 7, 4
- Fructose and mannose metabolism: 7, 7
- Lysine biosynthesis: 7, 5
- Secondary transporters: 7, 7
- Vitamins and Cofactor Biosynthesis: 7, 6
- Nucleotides: 7, 6
- Glycine, serine and threonine metabolism: 7, 10
- Fatty acid activation: 7, 7
- Mannan Metabolism: 7, 1
- Central Metabolism: 6, 7
- Transport, ABC system: 6, 7
- Carbohydrate Metabolism: 6, 3
- Selenoamino acid metabolism: 6, 6
- Carbohydrates and related molecules: 6, 5
- Folate biosynthesis: 6, 4
- NAD Metabolism: 6, 7
- Lipids: 5, 6
- Fatty Acid Degradation: 5, 8
- Propanoate metabolism: 5, 6
- TCA cycle: 5, 9
- Redox Metabolism: 5, 5
- Aromatic Compound degradation: 5, 1
- Galactose metabolism: 5, 4
- Alginate biosynthesis: 4, 2
- Starch and sucrose metabolism: 4, 6
- Heavy Metal Tolerance: 4, 2
- Glyoxylate and dicarboxylate metabolism: 4, 5
- Glyoxylate Metabolism: 4, 3
- Fatty acid synthesis: 4, 7
- Terpenoid backbone biosynthesis: 4, 3
- Xylan Metabolism: 4, 2
- Anaplerotic Reactions: 4, 4
- Riboflavin metabolism: 3, 4
- Thiamine metabolism: 3, 2
- Phenylalanine, tyrosine and tryptophan biosynthesis: 3, 4
- Nicotinate and nicotinamide metabolism: 3, 2
- Transport of unknown mechanism: 3, 0
- Membrane bioenergetics: 3, 4
- One carbon pool by folate: 3, 4
- Pyrimidine catabolism: 3, 3
- Pantothenate and CoA biosynthesis: 2, 2
- Ubiquinone and other terpenoid-quinone biosynthesis: 2, 2
- Pentose and glucuronate interconversions: 2, 4
- aminophosphonate metabolism: 2, 4
- Phosphonate and phosphinate metabolism: 2, 2
- Coenzymes and prosthetic groups: 2, 2
- Purine metabolism (De novo): 2, 2
- beta-Alanine metabolism: 2, 2
- Sulfur metabolism: 2, 2
- ROS Detoxification: 2, 2
- Oxidoreduction of electron transfer metabolites: 2, 1
- Glucan Metabolism: 2, 2
- Calvin cycle/Pentose phosphate pathway: 2, 1
- Glutathione metabolism: 2, 3
- Nitrite metabolism: 2, 2
- Stickland Reaction: 2, 2
- Channel-type facilitator: 2, 5
- Respiratory chain: 2, 7
- Cell Wall/Membrane/Envelope Metabolism: 2, 2
- Biomass and maintenance functions: 2, 2
- Gluconeogenesis: 2, 1
- Inorganic polyphosphates metabolism: 2, 1
- Vitamin B6 metabolism: 2, 2
- Aminosugar metabolism: 2, 7
- 1 2 Propanediol Catabolism: 1, 0
- Alternate Carbon: 1, 1
- Amino acid metabolism: Valine, Leucine and Isoleucine biosynthesis: 1, 2
- Alternate Carbon, Butanediol Metabolism: 1, 2
- Vitamins & Cofactor Biosynthesis: 1, 1
- Amino acid metabolism: Cysteine and Methionine metabolism: 1, 1
- IMP Biosynthesis: 1, 2
- Glycerolipid metabolism: 1, 5
- Ubiquinone Biosynthesis: 1, 1
- ARG transport: 1, 1
- Alanine, aspartate and glutamate metabolism: 1, 1
- Cell Envelope Biosynthesis, Cellulose Metabolism: 1, 1
- Alternate Carbon and Nitrogen source, Nucleotide Metabolism: 1, 0
- Other Amino Acid Metabolism: 1, 1
- Other function: 1, 1
- Alternate Carbon and Nitrogen source, Amines and Polyamines Metabolism: 1, 1
- Alternate Carbon and Nitrogen source, D Amino acids Metabolism: 1, 0
- Pyrimidine Biosynthesis: 1, 1
- Alternate Carbon, Ascorbate and Aldarate Metabolism: 1, 0
- Methionine Salvage: 1, 0
- Energy Metabolism: 1, 2
- Cholesterol metabolism: 1, 3
- Vitamin B12 and protoheme metabolism: 1, 1
- Putative Transporters: 1, 1
- Photorespiration/Glyoxylate Degredation: 1, 1
- Teichoic acid biosynthesis: 1, 1
- Sulfite metabolism: 1, 0
- Citrate cycle (TCA cycle): 1, 1
- Fatty acid elongation: 1, 5
- Laminarine Metabolism: 1, 2
- Membrane Metabolism: 1, 3
- Photosynthesis: 1, 1
- Cofactor and Prosthetic Group Biosynthesis, Terpenoid backbone biosynthesis: 1, 1
- Inositol phosphate metabolism: 1, 1
- Cofactor biosynthesis: Folate biosynthesis: 1, 2
- Other: 1, 0
- Porphyrin and chlorophyll metabolism: 1, 1
- Aromatic Compounds Degradation, Phenylacetyl CoA Catabolom: 1, 0
- CoA Biosynthesis: 1, 1
- Translation: 1, 2
- Pyridoxine Metabolism: 1, 1
- Raffinose Metabolism: 1, 1
- Alternate Carbon source: 1, 1
- Glycogen and sucrose metabolism: 1, 1
- FUM transport: 1, 1
- Thiamin Biosynthesis: 1, 1
- Tryptophan metabolism: 1, 2

Biomass reaction Biomass reaction: 0.000223 10-Formyltetrahydrofolate + 0.513689 L-Alanine + 0.000223 S-Adenosyl-L-methionine + 0.295792 L-Arginine + 0.241055 L-Asparagine + 0.241055 L-Aspartate + 54.1248 ATP + 0.005205 Calcium + 0.005205 Chloride + 0.000576 Coenzyme A + 0.0001 Co2+ + 0.133508 CTP + 0.000709 Copper + 0.09158 L-Cysteine + 0.026166 DATP + 0.027017 DCTP + 0.027017 DGTP + 0.026166 DTTP + 0.000223 Flavin adenine dinucleotide oxidized + 0.006715 Fe2+ + 0.007808 Iron (Fe3+) + 0.26316 L-Glutamine + 0.26316 L-Glutamate + 0.612638 Glycine + 0.215096 GTP + 48.6015 H2O + 0.094738 L-Histidine + 0.290529 L-Isoleucine + 0.195193 Potassium + 0.450531 L-Leucine + 0.343161 L-Lysine + 0.153686 L-Methionine + 0.008675 Magnesium + 0.000223 5,10-Methylenetetrahydrofolate + 0.000691 Manganese + 0.0001 Menaquinol 8 + 0.001831 Nicotinamide adenine dinucleotide + 0.000447 Nicotinamide adenine dinucleotide phosphate + 0.185265 L-Phenylalanine + 0.221055 L-Proline + 0.000223 Pyridoxal 5'-phosphate + 0.000223 Riboflavin C17H20N4O6 + 0.215792 L-Serine + 0.004338 Sulfate + 0.000223 5,6,7,8-Tetrahydrofolate + 0.000223 Thiamine diphosphate + 0.253687 L-Threonine + 0.056843 L-Tryptophan + 0.137896 L-Tyrosine + 0.1 Undecaprenyl-diphospho-N-acetylmuramoyl-(N-acetylglucosamine)-L-ala-D-glu-meso-2,6-diaminopimeloyl-D-ala-D-ala + 0.144104 UTP + 0.423162 L-Valine + 0.000341 Zinc => 53.95 ADP + 53.95 H+ + 53.9457 Phosphate + 0.773903 Diphosphate